1965277.0 (lanl/friendlyNets): Exchange and demand reactions
Organism: Zoogloea sp. LCSB751
106 reactions.

Boundary reactions, extracellular space, both ways: H+; Fumarate; Nitrite; Succinate; 4-Hydroxybenzoate; L-methionine R-oxide; Pb; PPi; Salicin; Cd2+; Cbl; Inosine; GLUM; D-Fructose; Glycerol-3-phosphate; Urea; Cytidine; Cu2+; L-Leucine; Thymidine; D-Mannitol; Cys-Gly; (R)-3-Hydroxybutanoate; NH3; Ni2+; hexanesulfonate; Malonate; Na+; Maltose; K+; Phosphate; L-Methionine; Deoxyadenosine; Zn2+; Uridine; Palmitate; Sucrose; ethanesulfonate; Dulcose; Taurine; Spermidine; Ferrichrome; D-Methionine; L-Aspartate; N-Acetyl-D-glucosamine; Ursin; Putrescine; Citrate; fe3; Sorbitol; Heme; D-Mannose; Fe2+; L-Lactate; L-Glutamate; Isethionate; butanesulfonate; BET; L-Tryptophan; Sulfate; L-Proline; Myristic acid; Phosphonate; Co2+; Guanosine; L-Methionine S-oxide; Hg2+; Aminoethanol; D-Malate; L-Cysteate; D-Glucose; Fe(III)dicitrate; Nitrate; MOPS; TRHL; Sulfoacetate; Mg; H2S2O3; L-Tyrosine; L-Isoleucine; Vitamin B12; methanesulfonate; L-Valine; ocdca; L-Phenylalanine; L-Malate; L-Lysine; Adenine; tungstate; Calomide; Ala-Ala; H2O; O2; Methanol; CO2; Enterobactin; Fe-enterochlin.
Boundary reactions, cytosol, leaves the system: S-Adenosyl-4-methylthio-2-oxobutanoate; Biomass; glycogen(n-1).
Boundary reactions, extracellular space, enters the system: Mn2+; Thiamine phosphate; Ca2+; Glycogen; Cl-; BIOT.